Lactobacillus rhamnosus strain Lrh46 (Tjmoutinho/Lactobacillus): Naphthalene degradation
Organism: Lacticaseibacillus rhamnosus
7 reactions and 3 genes.
The model file names no subsystems; reactions are grouped by the subsystem or pathway that their identifiers have in BiGG, VMH, KEGG or MetaCyc, so a group may be only a fragment of its pathway.

reaction | equation | compartment | EC | gene rule | PMID
rxn04723 | H2O + NAD + 3-Methylsalicylaldehyde <=> NADH + 2 H+ + 3-Methylsalicylate | cytosol | 1.2.1.- | 47715_._281_._peg_._378 | -
(2-naphthyl)methanol:NAD+ oxidoreductase | NAD + (2-Naphthyl)methanol <=> NADH + H+ + 2-Naphthaldehyde | cytosol | 1.1.1.1 | 47715_._281_._peg_._2328 or 47715_._281_._peg_._2508 | -
rxn04737 | H2O + NAD + 2-Naphthaldehyde <=> NADH + 2 H+ + 2-Naphthoic acid | cytosol | 1.2.1.- | 47715_._281_._peg_._378 | -
salicylaldehyde:NAD+ oxidoreductase | H2O + NAD + Salicylaldehyde <=> NADH + 2 H+ + SALC | cytosol | 1.2.1.-, 1.2.1.65 | 47715_._281_._peg_._378 | -
1-hydroxymethylnaphthalene:NAD+ oxidoreductase | NAD + 1-Naphthalenemethanol <=> NADH + H+ + 1-Naphthaldehyde | cytosol | 1.1.1.1 | 47715_._281_._peg_._2328 or 47715_._281_._peg_._2508 | -
rxn04727 | H2O + NAD + 1-Naphthaldehyde <=> NADH + 2 H+ + 1-Naphthoic acid | cytosol | 1.2.1.- | 47715_._281_._peg_._378 | -
rxn04744 | H2O + NAD + 4-Hydroxymethylsalicylaldehyde <=> NADH + 2 H+ + 4-Hydroxymethylsalicylate | cytosol | 1.2.1.- | 47715_._281_._peg_._378 | -

Genes: 47715_._281_._peg_._378, 47715_._281_._peg_._2328, 47715_._281_._peg_._2508